Geobacter_metallireducens_GS-15_SEED_model (yw595/SEED), a genome-scale metabolic model of Geobacter metallireducens: subsystems with one or two reactions

Inositol catabolism
1. myo-Inositol 4-phosphate phosphahydrolase (rxn00882), EC 3.1.3.25
   H2O + Inositol 4-phosphate → Phosphate + H+ + L-Inositol  (cytosol)
   Genes: peg.724
2. 1D-myo-Inositol 3-phosphate phosphahydrolase (rxn00883), EC 3.1.3.25
   H2O + Inositol 3-phosphate → Phosphate + H+ + L-Inositol  (cytosol)
   Genes: peg.724

Threonine degradation
1. L-Threonine acetaldehyde-lyase (rxn00541), EC 4.1.2.5
   L-Threonine ⇌ Glycine + Acetaldehyde  (cytosol)
   Genes: (peg.300) or (peg.3471)

CMP-N-acetylneuraminate Biosynthesis
1. UDP-N-acetyl-D-glucosamine 2-epimerase (rxn00292), EC 5.1.3.14
   H2O + UDP-N-acetylglucosamine ⇌ UDP + N-Acetyl-D-mannosamine  (cytosol)
   Genes: (peg.1330) or (peg.1345)

Teichoic and lipoteichoic acids biosynthesis
1. Undecaprenyl-diphosphate phosphohydrolase (rxn03901), EC 3.6.1.27
   H2O + Bactoprenyl diphosphate → Phosphate + H+ + Undecaprenylphosphate  (cytosol)
   Genes: peg.2367

Alanine biosynthesis
1. L-Valine:2-oxoglutarate aminotransferase (rxn00903), EC 2.6.1.6
   2-Oxoglutarate + L-Valine ⇌ L-Glutamate + 3-Methyl-2-oxobutanoate  (cytosol)
   Genes: peg.3023
2. L-Alanine racemase (rxn00283), EC 5.1.1.1
   L-Alanine ⇌ D-Alanine  (cytosol)
   Genes: peg.3140

Trehalose Biosynthesis
1. Maltose alpha-D-glucosylmutase (rxn01134), EC 5.4.99.16
   Maltose ⇌ TRHL  (cytosol)
   Genes: peg.3441

Methicillin resistance in Staphylococci
1. UDP-N-acetylmuramoyl-L-alanyl-D-glutamate:meso-2,6- (rxn02011), EC 6.3.2.13
   ATP + meso-2,6-Diaminopimelate + UDP-N-acetylmuramoyl-L-alanyl-D-glutamate → ADP + Phosphate + H+ + UDP-N-acetylmuramoyl-L-alanyl-D-gamma-glutamyl-meso-2-6-diaminopimelate  (cytosol)
   Genes: peg.435

Butanol Biosynthesis
1. (S)-3-Hydroxybutanoyl-CoA:NADP+ oxidoreductase (rxn01452), EC 1.1.1.157
   NADP + (S)-3-Hydroxybutyryl-CoA ⇌ NADPH + H+ + Acetoacetyl-CoA  (cytosol)
   Genes: (peg.1685) or (peg.2034) or (peg.2258)
2. (S)-3-Hydroxybutanoyl-CoA hydro-lyase (rxn02167), EC 4.2.1.17
   (S)-3-Hydroxybutyryl-CoA ⇌ H2O + Crotonyl-CoA  (cytosol)
   Genes: (peg.1537) or (peg.1540) or (peg.1545) or (peg.1670) or (peg.1902) or (peg.3260) or (peg.934)

D-ribose utilization
1. ATP:D-ribose 5-phosphotransferase (rxn00772), EC 2.7.1.15
   ATP + D-Ribose ⇌ ADP + ribose-5-phosphate  (cytosol)
   Genes: (peg.2790) or (peg.3197)
2. D-Ribose-5-phosphate ketol-isomerase (rxn00777), EC 5.3.1.6
   ribose-5-phosphate ⇌ D-Ribulose5-phosphate  (cytosol)
   Genes: (peg.1443) or (peg.2975)

Carotenoids
1. Dimethylallyl-diphosphate:isopentenyl-diphosphate (rxn01213), EC 2.5.1.10
   Isopentenyldiphosphate + DMAPP → PPi + Geranyldiphosphate  (cytosol)
   Genes: (peg.2198) or (peg.2623)
2. Geranyl-diphosphate:isopentenyl-diphosphate geranyltrans-transferase (rxn01466), EC 2.5.1.10
   Isopentenyldiphosphate + Geranyldiphosphate → PPi + Farnesyldiphosphate  (cytosol)
   Genes: (peg.2198) or (peg.2623)

Lysine degradation
1. L-Lysine 2,3-aminomutase (rxn00321), EC 5.4.3.2
   L-Lysine ⇌ L-beta-Lysine  (cytosol)
   Genes: peg.1895

Arginine and Ornithine Degradation
1. L-1-Pyrroline-5-carboxylate:NAD+ oxidoreductase (rxn00503), EC 1.5.1.12
   2 H2O + NAD + 1-Pyrroline-5-carboxylate ⇌ NADH + L-Glutamate + H+  (cytosol)
   Genes: peg.3480

Colanic acid biosynthesis
1. GDP-L-fucose:NADP+ 4-oxidoreductase (3,5-epimerizing) (rxn03962), EC 1.1.1.271
   NADP + GDP-L-fucose ⇌ NADPH + H+ + GDP-4-dehydro-D-rhamnose  (cytosol)
   Genes: peg.849

D-Tagatose and Galactitol Utilization
1. ATP:D-tagatose-6-phosphate 1-phosphotransferase (rxn02314), EC 2.7.1.144
   ATP + D-Tagatose 6-phosphate ⇌ ADP + D-Tagatose 1,6-biphosphate  (cytosol)
   Genes: (peg.1013) or (peg.1957)

Nudix proteins (nucleoside triphosphate hydrolases)
1. dUTP nucleotidohydrolase (rxn01519), EC 3.6.1.23
   H2O + dUTP → PPi + dUMP  (cytosol)
   Genes: (peg.1432) or (peg.2840)

Serine Biosynthesis
1. 3-Phospho-D-glycerate:NAD+ 2-oxidoreductase (rxn01101), EC 1.1.1.95
   NAD + 3-Phosphoglycerate ⇌ NADH + H+ + 3-Phosphonooxypyruvate  (cytosol)
   Genes: peg.2819
2. 3-Phosphoserine:2-oxoglutarate aminotransferase (rxn02914), EC 2.6.1.52
   2-Oxoglutarate + phosphoserine ⇌ L-Glutamate + 3-Phosphonooxypyruvate  (cytosol)
   Genes: peg.2408

Threonine anaerobic catabolism gene cluster
1. ATP:acetate phosphotransferase (rxn00985), EC 2.7.2.1
   ATP + H+ + Propionate ⇌ ADP + Propionyl phosphate  (cytosol)
   Genes: (peg.1124) or (peg.49)

N-linked Glycosylation in Bacteria
1. UDPglucose 4-epimerase (rxn00214), EC 5.1.3.2
   UDP-glucose ⇌ UDP-galactose  (cytosol)
   Genes: (peg.1177) or (peg.1327) or (peg.2573)

Protein Acetylation and Deacetylation in Bacteria
1. Acetate:CoA ligase (AMP-forming) (rxn00175), EC 6.2.1.1
   ATP + CoA + Acetate + H+ ⇌ PPi + AMP + Acetyl-CoA  (cytosol)
   Genes: peg.2584

Di-Inositol-Phosphate biosynthesis
1. myo-Inositol 1-phosphate phosphahydrolase (rxn00881), EC 3.1.3.25
   H2O + Inositol 1-phosphate → Phosphate + H+ + L-Inositol  (cytosol)
   Genes: peg.724

Mannose Metabolism
1. D-Mannose 6-phosphate 1,6-phosphomutase (rxn01329), EC 5.4.2.8
   D-mannose-6-phosphate ⇌ D-Mannose1-phosphate  (cytosol)
   Genes: (peg.1065) or (peg.198) or (peg.2412)
2. GTP:alpha-D-mannose-1-phosphate guanylyltransferase (rxn00641), EC 2.7.7.13
   GTP + D-Mannose1-phosphate ⇌ PPi + GDP-mannose  (cytosol)
   Genes: peg.2412

Pyruvate Alanine Serine Interconversions
1. L-Alanine:NAD+ oxidoreductase (deaminating) (rxn00278), EC 1.4.1.1
   H2O + NAD + L-Alanine ⇌ NADH + NH3 + Pyruvate + H+  (cytosol)
   Genes: peg.1483

Phenylalanine synthesis
1. Prephenate hydro-lyase (decarboxylating) (rxn01000), EC 4.2.1.91
   H+ + Prephenate → H2O + CO2 + Phenylpyruvate  (cytosol)
   Genes: peg.937

One-carbon metabolism by tetrahydropterines
1. 5-Formyltetrahydrofolate cyclo-ligase (ADP-forming) (rxn01653), EC 6.3.3.2
   ATP + 5-Formyltetrahydrofolate → ADP + Phosphate + 5-10-Methenyltetrahydrofolate  (cytosol)
   Genes: peg.1747

Glycerolipid and Glycerophospholipid Metabolism in Bacteria
1. Glycerol:NAD+ oxidoreductase (rxn00763), EC 1.1.1.2
   NAD + Glycerol ⇌ NADH + H+ + D-Glyceraldehyde  (cytosol)
   Genes: peg.1136

Hexitol degradation
1. ATP:D-fructose-6-phosphate 1-phosphotransferase (rxn00545), EC 2.7.1.11
   ATP + D-fructose-6-phosphate ⇌ ADP + D-fructose-1,6-bisphosphate  (cytosol)
   Genes: (peg.1013) or (peg.1957)

Siderophore enterobactin biosynthesis and ferric enterbactin transport
1. Isochorismate pyruvate-hydrolase (rxn02177), EC 3.3.2.1
   H2O + Isochorismate → Pyruvate + 2,3-Dihydroxy-2,3-dihydrobenzoate  (cytosol)
   Genes: peg.2918

Serine-glyoxylate cycle
1. 5,10-Methenyltetrahydrofolate 5-hydrolase(decyclizing) (rxn01211), EC 6.3.4.3
   H2O + 5-10-Methenyltetrahydrofolate ⇌ H+ + 10-Formyltetrahydrofolate  (cytosol)
   Genes: (peg.1730) or (peg.277)

Propanediol utilization
1. acetyl-CoA:phosphate acetyltransferase (rxn00670), EC 2.3.1.8
   Phosphate + H+ + Propionyl-CoA ⇌ CoA + Propionyl phosphate  (cytosol)
   Genes: peg.1125

Formate dehydrogenase
1. Formate:NAD+ oxidoreductase (rxn00371), EC 1.2.1.2
   NAD + Formate → NADH + CO2  (cytosol)
   Genes: (peg.1150 and peg.1152) or (peg.1905) or (peg.2716)

Menaquinone and Phylloquinone Biosynthesis
1. rxn04674, EC 2.1.1.-
   S-Adenosyl-L-methionine + Demethylphylloquinone → S-Adenosyl-homocysteine + H+ + Vitamin K1  (cytosol)
   Genes: peg.1735

Pyruvate:ferredoxin oxidoreductase
1. rxn05938, EC 1.2.7.1
   CO2 + Acetyl-CoA + H+ + Reducedferredoxin ⇌ CoA + Pyruvate + Oxidizedferredoxin  (cytosol)
   Genes: peg.3394

Lipid A-Ara4N pathway ( Polymyxin resistance )
1. UDPglucose:NAD+ oxidoreductase (rxn00211), EC 1.1.1.22
   H2O + 2 NAD + UDP-glucose ⇌ 2 NADH + 3 H+ + UDPglucuronate  (cytosol)
   Genes: peg.1271

tRNA processing
1. Uracil hydro-lyase (adding D-ribose 5-phosphate) (rxn00776), EC 4.2.1.70
   Uracil + ribose-5-phosphate ⇌ H2O + Pseudouridine 5'-phosphate  (cytosol)
   Genes: (peg.1428 and peg.633) or (peg.1784 and peg.3410)

Glu-tRNA(Gln) transamidation
1. L-Glutamate:tRNA(Glu) ligase (AMP-forming) (rxn06937), EC 6.1.1.24
   ATP + L-Glutamate + H+ + tRNA-Glu → PPi + AMP + L-Glutamyl-tRNA-Glu  (cytosol)
   Genes: peg.2053

Glycolate, glyoxylate interconversions
1. 2-Phosphoglycolate phosphohydrolase (rxn00980), EC 3.1.3.18
   H2O + 2-Phosphoglycolate → Phosphate + H+ + Glycolate  (cytosol)
   Genes: (peg.2534) or (peg.256)

Lactose and Galactose Uptake and Utilization
1. UTP:alpha-D-hexose-1-phosphate uridylyltransferase (rxn00355), EC 2.7.7.10
   UTP + D-Galactose 1-phosphate ⇌ PPi + UDP-galactose  (cytosol)
   Genes: peg.2467

Methanogenesis
1. Coenzyme B:coenzyme M:methanophenazine oxidoreductase (rxn03126), EC 1.8.98.1
   CoM-S-S-CoB + Dihydromethanophenazine → CoM + HTP + Methanophenazine  (cytosol)
   Genes: peg.3399 and peg.3400 and peg.3401

Entner-Doudoroff Pathway
1. 6-Phospho-D-glucono-1,5-lactone lactonohydrolase (rxn01476), EC 3.1.1.31
   H2O + 6-phospho-D-glucono-1-5-lactone ⇌ H+ + 6-Phospho-D-gluconate  (cytosol)
   Genes: peg.2972

Terminal cytochrome C oxidases
1. Ferrocytochrome-c:oxygen oxidoreductase (rxn00058), EC 1.9.3.1
   O2 + 4 H+ + 4 Cytochrome c2+ ⇌ 2 H2O + 4 Cytochrome c3+  (cytosol)
   Genes: peg.279 and peg.280 and peg.281 and peg.282

Methionine Salvage
1. 5'-Methylthioadenosine:orthophosphate (rxn01022), EC 2.4.2.28
   Phosphate + H+ + 5-Methylthioadenosine ⇌ Adenine + methylthioribose-1-phosphate  (cytosol)
   Genes: peg.3198
2. 5-Methylthio-5-deoxy-D-ribose-1-phosphate ketol-isomerase (rxn03057), EC 5.3.1.23
   methylthioribose-1-phosphate ⇌ methylthioribulose-1-phosphate  (cytosol)
   Genes: peg.135

Chorismate Synthesis
1. Chorismate pyruvatemutase (rxn01256), EC 5.4.99.5
   Chorismate → Prephenate  (cytosol)
   Genes: (peg.1568 and peg.1569) or (peg.358) or (peg.88) or (peg.937)

Deoxyribose and Deoxynucleoside Catabolism
1. Deoxyribokinase (rxn01987), EC 2.7.1.15
   ADP + deoxyribose-5-phosphate ⇌ ATP + Thyminose  (cytosol)
   Genes: (peg.2790) or (peg.3197)